Biotin metabolism - Lysinibacillus sp. OF-1
KEGG pathway lyo00780
Organism: Lysinibacillus sp. OF-1 (Prokaryotes > Bacteria > Bacilli > Lysinibacillus)
Projected from a reference pathway through KEGG orthologs, so not all of it need apply to this organism.
Only part of this genome's gene assignments is listed here.
Class: Metabolism > Metabolism of cofactors and vitamins

Biotin (vitamin H or vitamin B7) is the essential cofactor of biotin-dependent carboxylases, such as pyruvate carboxylase and acetyl-CoA carboxylase. Mammals cannot synthesize biotin, while in bacteria, fungi, and plants it is synthesized from pimelate thioester through different pathways. In E. coli and many organisms, pimelate thioester is derived from malonyl-ACP. The pathway starts with the methylation to malonyl-ACP methyl ester, followed by the fatty acid chain elongation cycle to form pimeloyl-ACP methyl ester, which is then demethylated to form pimeloyl-ACP. Pimeloyl-ACP is converted to biotin through the final four steps in the biotin bicyclic ring assembly, which are conserved among biotin-producing organisms. In B. subtilis, biotin is derived from pimeloyl-ACP formed by oxidative cleavage of long-chain acyl-ACPs. Some bacteria synthesize biotin from pimeloyl-CoA derived from pimelate. Biotin is covalently attached to biotin-dependent carboxylase by biotin protein ligase, also known as holocarboxylase synthase in mammals, to form an active holocarboxylase. After degradation of the biotinylated carboxylase into biocytin, it is further degraded by biotinidase to release free biotin, which is recycled in holocarboxylase synthesis. Biotin is catabolized by beta-oxidation of the valeric acid side chain or oxidation of sulfur in the heterocyclic ring.

Pimeloyl-ACP biosynthesis, BioC-BioH pathway, malonyl-ACP => pimeloyl-ACP (module M00572, partly present)
Step 1: Malonyl-[acyl-carrier protein] => Malonyl-[acp] methyl ester. Reaction R09543.
Step 2: Malonyl-[acp] methyl ester => 3-Ketoglutaryl-[acp] methyl ester. Malonyl-[acp] methyl ester + Malonyl-[acyl-carrier protein] <=> 3-Ketoglutaryl-[acp] methyl ester + CO2 + Acyl-carrier protein (R10115, EC 2.3.1.179). Catalysed by 3-oxoacyl-[acyl-carrier-protein] synthase II: fabF (NV349_03525), fabF (NV349_10795).
Step 3: 3-Ketoglutaryl-[acp] methyl ester => 3-Hydroxyglutaryl-[acp] methyl ester. 3-Ketoglutaryl-[acp] methyl ester + NADPH + H+ <=> 3-Hydroxyglutaryl-[acp] methyl ester + NADP+ (R10116, EC 1.1.1.100). Catalysed by 3-oxoacyl-[acyl-carrier protein] reductase: fabG (NV349_04950), fabG (NV349_11600).
Step 4: 3-Hydroxyglutaryl-[acp] methyl ester => Enoylglutaryl-[acp] methyl ester. 3-Hydroxyglutaryl-[acp] methyl ester <=> Enoylglutaryl-[acp] methyl ester + H2O (R10117, EC 4.2.1.59). Catalysed by 3-hydroxyacyl-[acyl-carrier-protein] dehydratase: fabZ (NV349_02965), fabZ (NV349_10615).
Step 5: Enoylglutaryl-[acp] methyl ester => Glutaryl-[acp] methyl ester. Reaction R10118.
Step 6: Glutaryl-[acp] methyl ester => 3-Ketopimeloyl-[acp] methyl ester. Glutaryl-[acp] methyl ester + Malonyl-[acyl-carrier protein] <=> 3-Ketopimeloyl-[acp] methyl ester + CO2 + Acyl-carrier protein (R10119, EC 2.3.1.179). Catalysed by 3-oxoacyl-[acyl-carrier-protein] synthase II: fabF.
Step 7: 3-Ketopimeloyl-[acp] methyl ester => 3-Hydroxypimeloyl-[acp] methyl ester. 3-Ketopimeloyl-[acp] methyl ester + NADPH + H+ <=> 3-Hydroxypimeloyl-[acp] methyl ester + NADP+ (R10120, EC 1.1.1.100). Catalysed by 3-oxoacyl-[acyl-carrier protein] reductase: fabG.
Step 8: 3-Hydroxypimeloyl-[acp] methyl ester => Enoylpimeloyl-[acp] methyl ester. 3-Hydroxypimeloyl-[acp] methyl ester <=> Enoylpimeloyl-[acp] methyl ester + H2O (R10121, EC 4.2.1.59). Catalysed by 3-hydroxyacyl-[acyl-carrier-protein] dehydratase: fabZ.
Step 9: Enoylpimeloyl-[acp] methyl ester => Pimeloyl-[acyl-carrier protein] methyl ester. Reaction R10122.
Step 10: Pimeloyl-[acyl-carrier protein] methyl ester => Pimeloyl-[acyl-carrier protein]. Reaction R09725.

Biotin biosynthesis, pimeloyl-ACP/CoA => biotin (module M00123, partly present)
Step 1: Pimeloyl-[acyl-carrier protein] => 8-Amino-7-oxononanoate. Reaction R10124.
Step 2: New starting compound: Pimeloyl-CoA => 8-Amino-7-oxononanoate. Reaction R03210.
Step 3: 8-Amino-7-oxononanoate => 7,8-Diaminononanoate. S-Adenosyl-L-methionine + 8-Amino-7-oxononanoate <=> S-Adenosyl-4-methylthio-2-oxobutanoate + 7,8-Diaminononanoate (R03231, EC 2.6.1.62). Catalysed by adenosylmethionine---8-amino-7-oxononanoate aminotransferase: bioA (NV349_13555).
Step 4: 7,8-Diaminononanoate => Dethiobiotin. ATP + 7,8-Diaminononanoate + CO2 <=> ADP + Orthophosphate + Dethiobiotin (R03182, EC 6.3.3.3). Catalysed by dethiobiotin synthetase: bioD (NV349_13560).
Step 5: Dethiobiotin => Biotin. Dethiobiotin + Sulfur donor + 2 S-Adenosyl-L-methionine + 2 e- + 2 H+ <=> Biotin + 2 L-Methionine + 2 5'-Deoxyadenosine (R01078, EC 2.8.1.6). Catalysed by biotin synthase: bioB (NV349_13545).

Further reactions
8-Amino-7-(carboxyamino)nonanoate => Dethiobiotin. 8-Amino-7-(carboxyamino)nonanoate + ATP <=> Dethiobiotin + ADP + Orthophosphate (R12934, EC 6.3.3.3). Catalysed by dethiobiotin synthetase: bioD.
